Glycine, serine and threonine metabolism in Faecalitalea cylindroides T2-87
Subsystem of 717960.3 (emmamglass/PATHGENN), a genome-scale metabolic model of Faecalitalea cylindroides T2-87. It holds 13 reactions and 15 genes.
The model file names no subsystems; reactions are grouped by the subsystem or pathway that their identifiers have in BiGG, VMH, KEGG or MetaCyc, so a group may be only a fragment of its pathway.
Gene identifiers with a prefix, such as euc:EC1_15880, appear to be sequence matches in KEGG and can belong to other species.

reaction | equation | compartment | EC | gene rule | PMID
rxn31801_c: Phosphoglycerate Dehydrogenase | 3-Phosphoglycerate + NAD <-> 3-Phosphonooxypyruvate + NADH + H+ | cytosol | 1.1.1.95 | euc:EC1_15880 or fro:AALO17_07300 | -
rxn20630_c: 3Php Transaminase | 2-Oxoglutarate + phosphoserine <-> L-Glutamate + 3-Phosphonooxypyruvate | cytosol | 2.6.1.52 | euc:EC1_15870 | -
rxn27933_c: Homoserine Dehydrogenase | L-Homoserine + NAD <-> L-Aspartate4-semialdehyde + NADH + H+ | cytosol | 1.1.1.3 | fro:AALO17_17530 | -
rxn27932_c: Homoserine Dehydrogenase | NADP + L-Homoserine <-> NADPH + H+ + L-Aspartate4-semialdehyde | cytosol | 1.1.1.3 | fro:AALO17_17530 | -
rxn33374_c: Aspartate-Semialdehyde Dehydrogenase | NADPH + H+ + 4-Phospho-L-aspartate <-> NADP + Phosphate + L-Aspartate4-semialdehyde | cytosol | 1.2.1.11 | fro:AALO17_17550 or kci:CKCE_0405 | -
rxn27724_c: Aspartate Kinase | ATP + L-Aspartate <-> 4-Phospho-L-aspartate + ADP | cytosol | 2.7.2.4 | fva:FV113G1_16240 | -
rxn01142_c: Creatine amidinohydrolase | Creatine + H2O -> Urea + Sarcosine | cytosol | 3.5.3.3 | kqu:AVR78_26185 | -
rxn38153_c: ATP:L-homoserine O-phosphotransferase | ATP + L-Homoserine -> ADP + H+ + O-Phospho-L-homoserine | cytosol | 2.7.1.39 | lali:LA20249_03155 or euc:EC1_19540 | -
rxn31088_c: O-Phospho-L-homoserine phospho-lyase (adding water) | O-Phospho-L-homoserine + H2O -> Phosphate + L-Threonine | cytosol | 4.2.3.1, 4.2.99.2 | euc:EC1_19520 | -
rxn30143_c: L-serine dehydratase | L-Threonine -> 2-Oxobutyrate + NH3 | cytosol | 4.3.1.19 | euc:EC1_15080 | -
rxn30983_c: L-O-Phosphoserine phosphohydrolase | phosphoserine + H2O -> Phosphate + L-Serine | cytosol | 3.1.3.3 | pcat:Pcatena_05720 | -
rxn32961_c: L-Serine Ammonia-Lyase | L-Serine -> NH3 + Pyruvate | cytosol | 4.2.1.13, 4.3.1.17, 4.3.1.19 | euc:EC1_07510 or euc:EC1_15080 | -
rxn38130_c: 5,10-Methylenetetrahydrofolate:glycine hydroxymethyltransferase | L-Serine + Tetrahydrofolate <-> H2O + Glycine + 5-10-Methylenetetrahydrofolate | cytosol | 2.1.2.1 | euc:EC1_07610 | -